De Novo Triacylglycerol Biosynthesis TG(16:1(9Z)/18:3(9Z,12Z,15Z)/24:1(15Z)) (SMP0074375, PW075391)

Organism: Bos taurus
Category: Metabolic

Description
A triglyceride (TG, triacylglycerol, TAG, or triacylglyceride) is an ester derived from glycerol and three fatty acids. Triglycerides are the main constituents of body fat in humans and other animals, as well as vegetable fat. They are also present in the blood to enable the bidirectional transference of adipose fat and blood glucose from the liver, and are a major component of human skin oils (Wikipedia). De novo biosynthesis of triglycerides is also known as the phosphatidic acid pathway, and it is mainly associated with the liver and adipose tissue. All membrane-localized enzymes are coloured dark green in the image. First, dihydroxyacetone phosphate (or glycerone phosphate) from glycolysis is used by the cytosolic enzyme glycerol-3-phosphate dehydrogenase [NAD(+)] to synthesize sn-glycerol 3-phosphate. Second, the mitochondrial outer membrane enzyme glycerol-3-phosphate acyltransferase esterifies an acyl-group to the sn-1 position of sn-glycerol 3-phosphate to form 1-acyl-sn-glycerol 3-phosphate (lysophosphatidic acid or LPA). The next three steps are localized to the endoplasmic reticulum membrane. The enzyme 1-acyl-sn-glycerol-3-phosphate acyltransferase converts LPA into phosphatidic acid (1,2-diacyl-sn-glycerol 3-phosphate) by esterifying an acyl-group to the sn-2 position of the glycerol backbone. Next, magnesium-dependent phosphatidate phosphatase catalyzes the conversion of phosphatidic acid into diacylglycerol. Last, the enzyme diacylglycerol O-acyltransferase synthesizes triacylglycerol from diacylglycerol and a fatty acyl-CoA.

Proteins
Glycerol-3-phosphate dehydrogenase [NAD(+)], cytoplasmic (GPD1, Q5EA88); Dihydroxyacetone phosphate acyltransferase (GNPAT, A4IF87); Lipin 1 (LPIN1, E1BPE8); Diacylglycerol O-acyltransferase 1 (DGAT1, Q8MK44); 1-acyl-sn-glycerol-3-phosphate acyltransferase alpha (AGPAT1, Q95JH2)

Metabolites
Coenzyme A; DG(16:1(9Z)/18:3(9Z,12Z,15Z)/0:0); Dihydroxyacetone phosphate; Glycerol 3-phosphate; Hydrogen Ion; LPA(16:1(9Z)/0:0); NAD; NADH; Nervonoyl-CoA; PA(16:1(9Z)/18:3(9Z,12Z,15Z)); Palmitoleyl-CoA; Phosphate; TG(16:1(9Z)/18:3(9Z,12Z,15Z)/24:1(15Z)); Water; alpha-Linolenoyl-CoA

Reactions
1. NADH + Dihydroxyacetone phosphate + Hydrogen Ion => NAD + Glycerol 3-phosphate; catalyst: Glycerol-3-phosphate dehydrogenase [NAD(+)], cytoplasmic (GPD1)
2. Palmitoleyl-CoA + Glycerol 3-phosphate => Coenzyme A + LPA(16:1(9Z)/0:0); catalyst: Dihydroxyacetone phosphate acyltransferase (GNPAT)
3. Transport: LPA(16:1(9Z)/0:0) [Mitochondrial Outer Membrane] => LPA(16:1(9Z)/0:0) [Endoplasmic Reticulum Membrane]
4. LPA(16:1(9Z)/0:0) + alpha-Linolenoyl-CoA => Coenzyme A + PA(16:1(9Z)/18:3(9Z,12Z,15Z)); catalyst: 1-acyl-sn-glycerol-3-phosphate acyltransferase alpha (AGPAT1)
5. Water + PA(16:1(9Z)/18:3(9Z,12Z,15Z)) => DG(16:1(9Z)/18:3(9Z,12Z,15Z)/0:0) + Phosphate; catalyst: Lipin 1 (LPIN1)
6. Nervonoyl-CoA + DG(16:1(9Z)/18:3(9Z,12Z,15Z)/0:0) => Coenzyme A + TG(16:1(9Z)/18:3(9Z,12Z,15Z)/24:1(15Z)); catalyst: Diacylglycerol O-acyltransferase 1 (DGAT1)

Linked pathways
Glycolysis via Dihydroxyacetone phosphate